AGORA 1.03 Bifidobacterium ruminantium DSM 6489: Histidine metabolism
Organism: Bifidobacterium ruminantium DSM 6489
12 reactions and 12 genes.

1. ATP phosphoribosyltransferase, EC 2.4.2.17
   ATP + 5-Phospho-alpha-D-ribose 1-diphosphate → Diphosphate + 1-(5-Phosphoribosyl)-ATP  (cytosol)
   Genes: g.239970.CDS.827

2. phosphoribosyl-ATP pyrophosphatase, EC 3.6.1.31
   Water + 1-(5-Phosphoribosyl)-ATP → proton + Diphosphate + 1-(5-Phosphoribosyl)-AMP  (cytosol)
   Genes: g.239970.CDS.483 and g.239970.CDS.260

3. phosphoribosyl-AMP cyclohydrolase, EC 3.5.4.19
   Water + 1-(5-Phosphoribosyl)-AMP → 1-(5-Phosphoribosyl)-5-[(5-phosphoribosylamino)methylideneamino]imidazole-4-carboxamide  (cytosol)
   Genes: g.239970.CDS.483 and g.239970.CDS.260

4. 1-(5-phosphoribosyl)-5-[(5-phosphoribosylamino)methylideneamino)imidazole-4-carboxamide isomerase, EC 5.3.1.16
   1-(5-Phosphoribosyl)-5-[(5-phosphoribosylamino)methylideneamino]imidazole-4-carboxamide ⇌ 5-[(5-phospho-1-deoxyribulos-1-ylamino)methylideneamino]-1-(5-phosphoribosyl)imidazole-4-carboxamide  (cytosol)
   Genes: g.239970.CDS.451

5. Imidazole-glycerol-3-phosphate synthase, EC 2.4.2.-, 4.1.3.-, 4.3.2.
   L-glutamine + 5-[(5-phospho-1-deoxyribulos-1-ylamino)methylideneamino]-1-(5-phosphoribosyl)imidazole-4-carboxamide → 5-Amino-1-(5-Phospho-D-ribosyl)imidazole-4-carboxamide + D-erythro-1-(Imidazol-4-yl)glycerol 3-phosphate + L-glutamate(1-) + proton  (cytosol)
   Genes: g.239970.CDS.129 and g.239970.CDS.500

6. imidazoleglycerol-phosphate dehydratase, EC 4.2.1.19
   D-erythro-1-(Imidazol-4-yl)glycerol 3-phosphate → Water + 3-(Imidazol-4-yl)-2-oxopropyl phosphate  (cytosol)
   Genes: g.239970.CDS.787 or g.239970.CDS.1145

7. Histidinol-phosphate aminotransferase (EC 2.6.1.9)
   2-Oxoglutarate + L-Histidinol phosphate ⇌ L-glutamate(1-) + 3-(Imidazol-4-yl)-2-oxopropyl phosphate  (cytosol)
   Genes: g.239970.CDS.950 and unknown gene

8. formimidoylglutamase, EC 3.5.3.8
   N-Formimidoyl-L-glutamate + Water + proton → Formamide + L-glutamate(1-)  (cytosol)
   Genes: g.239970.CDS.735

9. histidinol dehydrogenase, EC 1.1.1.23
   Water + L-Histidinol + 2 Nicotinamide adenine dinucleotide → 3 proton + L-histidine + 2 Nicotinamide adenine dinucleotide - reduced  (cytosol)
   Genes: g.239970.CDS.590

10. Histidine Decarboxylase, EC 4.1.1.22, 4.1.1.28
   proton + L-histidine → carbon dioxide + histamium  (cytosol)
   Genes: g.239970.CDS.1008

11. L-histidinol:NAD+ oxidoreductase
   L-Histidinol + Nicotinamide adenine dinucleotide ⇌ proton + L-Histidinal + Nicotinamide adenine dinucleotide - reduced  (cytosol)
   Genes: g.239970.CDS.590 or g.239970.CDS.590

12. L-histidinal:NAD+ oxidoreductase
   Water + L-Histidinal + Nicotinamide adenine dinucleotide → 2 proton + L-histidine + Nicotinamide adenine dinucleotide - reduced  (cytosol)
   Genes: g.239970.CDS.590 or g.239970.CDS.590